2-Oxocarboxylic acid metabolism - Sulfitobacter rhodophyticola
KEGG pathway srhd01210
Organism: Sulfitobacter rhodophyticola (Prokaryotes > Bacteria > Alphaproteobacteria > Sulfitobacter)
The steps and any description are KEGG's general ones. This genome's genes are matched to them by orthology.
Only part of this genome's gene assignments is listed here.
Class: Pathway map

Isoleucine biosynthesis, pyruvate => 2-oxobutanoate (module M00535, partly present)
(1) Pyruvate => (R)-2-Methylmalate. Reaction R07399.
(2) (R)-2-Methylmalate => 2-Methylmaleate. (R)-2-Methylmalate <=> 2-Methylmaleate + H2O (R03896, EC 4.2.1.35). Catalysed by 3-isopropylmalate/(R)-2-methylmalate dehydratase large subunit: leuC (AB4X18_13360); 3-isopropylmalate/(R)-2-methylmalate dehydratase small subunit: leuD (AB4X18_13365).
(3) 2-Methylmaleate => D-erythro-3-Methylmalate. 2-Methylmaleate + H2O <=> D-erythro-3-Methylmalate (R03898, EC 4.2.1.35). Catalysed by 3-isopropylmalate/(R)-2-methylmalate dehydratase large subunit: leuC; 3-isopropylmalate/(R)-2-methylmalate dehydratase small subunit: leuD.
(4) D-erythro-3-Methylmalate => 2-Oxobutanoate. 2-Oxobutanoate + CO2 + NADH + H+ <=> D-erythro-3-Methylmalate + NAD+ (R00994, EC 1.1.1.85). Catalysed by 3-isopropylmalate dehydrogenase: leuB (AB4X18_13380).

Leucine biosynthesis, 2-oxoisovalerate => 2-oxoisocaproate (module M00432, partly present)
(1) 3-Methyl-2-oxobutanoic acid + Acetyl-CoA => alpha-Isopropylmalate. Reaction R01213.
(2) alpha-Isopropylmalate => (2R,3S)-3-Isopropylmalate. alpha-Isopropylmalate <=> 2-Isopropylmaleate + H2O (R03968, EC 4.2.1.33). Catalysed by 3-isopropylmalate/(R)-2-methylmalate dehydratase large subunit: leuC; 3-isopropylmalate/(R)-2-methylmalate dehydratase small subunit: leuD. Then: (2R,3S)-3-Isopropylmalate <=> 2-Isopropylmaleate + H2O (R04001, EC 4.2.1.33). Catalysed by 3-isopropylmalate/(R)-2-methylmalate dehydratase large subunit: leuC; 3-isopropylmalate/(R)-2-methylmalate dehydratase small subunit: leuD.
(3) (2R,3S)-3-Isopropylmalate => 4-Methyl-2-oxopentanoate. (2R,3S)-3-Isopropylmalate + NAD+ <=> (2S)-2-Isopropyl-3-oxosuccinate + NADH + H+ (R04426, EC 1.1.1.85). Catalysed by 3-isopropylmalate dehydrogenase: leuB. Then: 4-Methyl-2-oxopentanoate + CO2 <=> (2S)-2-Isopropyl-3-oxosuccinate (R01652). Non-enzymatic.

Further reactions
Pyruvate => (S)-2-Acetolactate. (S)-2-Acetolactate + CO2 <=> 2 Pyruvate (R00226, EC 2.2.1.6). Catalysed by acetolactate synthase I/III small subunit: ilvN (AB4X18_03945).
(S)-2-Acetolactate <=> 3-Hydroxy-3-methyl-2-oxobutanoic acid (R05071, EC 1.1.1.86). Catalysed by ketol-acid reductoisomerase: ilvC (AB4X18_02065).
3-Hydroxy-3-methyl-2-oxobutanoic acid => (R)-2,3-Dihydroxy-3-methylbutanoate. (R)-2,3-Dihydroxy-3-methylbutanoate + NADP+ <=> 3-Hydroxy-3-methyl-2-oxobutanoic acid + NADPH + H+ (R04440, EC 1.1.1.86). Catalysed by ketol-acid reductoisomerase: ilvC.
2-Oxobutanoate => (S)-2-Aceto-2-hydroxybutanoate. Pyruvate + 2-Oxobutanoate <=> (S)-2-Aceto-2-hydroxybutanoate + CO2 (R08648, EC 2.2.1.6). Catalysed by acetolactate synthase I/III small subunit: ilvN.
(S)-2-Aceto-2-hydroxybutanoate <=> (R)-3-Hydroxy-3-methyl-2-oxopentanoate (R05069, EC 1.1.1.86). Catalysed by ketol-acid reductoisomerase: ilvC.
(R)-3-Hydroxy-3-methyl-2-oxopentanoate => (R)-2,3-Dihydroxy-3-methylpentanoate. (R)-2,3-Dihydroxy-3-methylpentanoate + NADP+ <=> (R)-3-Hydroxy-3-methyl-2-oxopentanoate + NADPH + H+ (R05068, EC 1.1.1.86). Catalysed by ketol-acid reductoisomerase: ilvC.
N-Acetyl-L-glutamate 5-phosphate => N-Acetyl-L-glutamate 5-semialdehyde. N-Acetyl-L-glutamate 5-semialdehyde + Orthophosphate + NADP+ <=> N-Acetyl-L-glutamate 5-phosphate + NADPH + H+ (R03443, EC 1.2.1.38). Catalysed by N-acetyl-gamma-glutamyl-phosphate reductase: argC (AB4X18_06585).
N-Acetyl-L-glutamate 5-semialdehyde => N-Acetylornithine. N-Acetylornithine + 2-Oxoglutarate <=> N-Acetyl-L-glutamate 5-semialdehyde + L-Glutamate (R02283, EC 2.6.1.11). Catalysed by acetylornithine/N-succinyldiaminopimelate aminotransferase: AB4X18_21545.
2-Oxoglutarate => Succinyl-CoA. 2-Oxoglutarate + CoA + NAD+ <=> Succinyl-CoA + CO2 + NADH + H+ (R08549, EC 1.2.1.105). Catalysed by dihydrolipoyl dehydrogenase: lpdA (AB4X18_03455), lpdA (AB4X18_10425).
2-Oxoadipate => Glutaryl-CoA. 2-Oxoadipate + CoA + NAD+ <=> Glutaryl-CoA + CO2 + NADH + H+ (R01933, EC 1.2.1.-). Catalysed by dihydrolipoyl dehydrogenase: lpdA.
Pyruvate => Acetyl-CoA. Pyruvate + CoA + NAD+ <=> Acetyl-CoA + CO2 + NADH + H+ (R00209, EC 1.2.1.104). Catalysed by pyruvate dehydrogenase E1 component subunit alpha: pdhA (AB4X18_03375); dihydrolipoyl dehydrogenase: lpdA.
3-Methyl-2-oxobutanoic acid => 2-Methylpropanoyl-CoA. 3-Methyl-2-oxobutanoic acid + CoA + NAD+ <=> 2-Methylpropanoyl-CoA + CO2 + NADH + H+ (R01210, EC 1.2.1.25). Catalysed by dihydrolipoyl dehydrogenase: lpdA.
(S)-3-Methyl-2-oxopentanoic acid => (S)-2-Methylbutanoyl-CoA. (S)-3-Methyl-2-oxopentanoic acid + CoA + NAD+ <=> (S)-2-Methylbutanoyl-CoA + CO2 + NADH + H+ (R03171, EC 1.2.1.25). Catalysed by dihydrolipoyl dehydrogenase: lpdA.
alpha-Isopropylmalate => (2R,3S)-3-Isopropylmalate. (2R,3S)-3-Isopropylmalate <=> alpha-Isopropylmalate (R10170, EC 4.2.1.33). Catalysed by 3-isopropylmalate/(R)-2-methylmalate dehydratase large subunit: leuC; 3-isopropylmalate/(R)-2-methylmalate dehydratase small subunit: leuD.
(2R,3S)-3-Isopropylmalate => 4-Methyl-2-oxopentanoate. (2R,3S)-3-Isopropylmalate + NAD+ <=> 4-Methyl-2-oxopentanoate + CO2 + NADH + H+ (R10052, EC 1.1.1.85). Catalysed by 3-isopropylmalate dehydrogenase: leuB.
4-Methyl-2-oxopentanoate => 3-Methylbutanoyl-CoA. 4-Methyl-2-oxopentanoate + CoA + NAD+ <=> 3-Methylbutanoyl-CoA + CO2 + NADH + H+ (R01651, EC 1.2.1.25). Catalysed by dihydrolipoyl dehydrogenase: lpdA.
2-(2'-Methylthio)ethylmalic acid <=> 3-(2'-Methylthio)ethylmalic acid (R08620, EC 4.2.1.170). Catalysed by 3-isopropylmalate/(R)-2-methylmalate dehydratase large subunit: leuC.
2-(3'-Methylthio)propylmalic acid <=> 3-(3'-Methylthio)propylmalic acid (R08624, EC 4.2.1.170). Catalysed by 3-isopropylmalate/(R)-2-methylmalate dehydratase large subunit: leuC.
2-(4'-Methylthio)butylmalic acid <=> 3-(4'-Methylthio)butylmalic acid (R08628, EC 4.2.1.170). Catalysed by 3-isopropylmalate/(R)-2-methylmalate dehydratase large subunit: leuC.
2-(5'-Methylthio)pentylmalic acid <=> 3-(5'-Methylthio)pentylmalic acid (R08634, EC 4.2.1.170). Catalysed by 3-isopropylmalate/(R)-2-methylmalate dehydratase large subunit: leuC.
2-(6'-Methylthio)hexylmalic acid <=> 3-(6'-Methylthio)hexylmalic acid (R08641, EC 4.2.1.170). Catalysed by 3-isopropylmalate/(R)-2-methylmalate dehydratase large subunit: leuC.
2-(7'-Methylthio)heptylmalic acid <=> 3-(7'-Methylthio)heptylmalic acid (R08645, EC 4.2.1.170). Catalysed by 3-isopropylmalate/(R)-2-methylmalate dehydratase large subunit: leuC.
